Sinorhizobium_meliloti_1021_SEED_model (diCenzo-GC/Tn-Core): Glutathione metabolism
Organism: Sinorhizobium meliloti 1021
6 reactions and 11 genes.
The model file names no subsystems; reactions are grouped by the subsystem or pathway that their identifiers have in BiGG, VMH, KEGG or MetaCyc, so a group may be only a fragment of its pathway.

1. 5-Oxoproline amidohydrolase (ATP-hydrolysing) (rxn00186_c0), EC 3.5.2.9
   5-Oxoproline + ATP + 2 H2O => H+ + Phosphate + L-Glutamate + ADP  (cytosol_0)
   Genes: smb20023

2. L-Glutamate:L-cysteine gamma-ligase (ADP-forming) (rxn00646_c0), EC 6.3.2.2
   ATP + L-Cysteine + L-Glutamate => H+ + gamma-Glutamylcysteine + Phosphate + ADP  (cytosol_0)
   Genes: smc00825

3. gamma-L-Glutamyl-L-cysteine:glycine ligase (ADP-forming) (rxn00351_c0), EC 6.3.2.3
   ATP + gamma-Glutamylcysteine + Glycine => H+ + GSH + Phosphate + ADP  (cytosol_0)
   Genes: smc00419

4. glutathione hydralase (periplasmic) (rxn00350_c0), EC 3.4.11.4
   GSH + H2O <=> L-Glutamate + Cys-Gly  (cytosol_0)
   Genes: smb20585

5. membrane alanyl aminopeptidase (rxn00650_c0), EC 3.4.13.3
   H2O + Cys-Gly <=> L-Cysteine + Glycine  (cytosol_0)
   Genes: smc02825 or sma1473 or smc02370 or (smb21002 or smc00298) or smc00585

6. glutathione:NADP+ oxidoreductase (rxn00086_c0), EC 1.8.1.7
   NADP + 2 GSH <=> H+ + Oxidized glutathione + NADPH  (cytosol_0)
   Genes: smc00154

Genes: smc02825, sma1473, smc02370, smb21002, smc00298, smc00585, smc00825, smb20585, smc00154, smb20023, smc00419